One subsystem of Lactobacillus kefiranofaciens strain ATCC 43761 (Tjmoutinho/Lactobacillus), a genome-scale metabolic model of Lactobacillus kefiranofaciens: 43 reactions and 40 genes.
The model file names no subsystems; reactions are grouped by the subsystem or pathway that their identifiers have in BiGG, VMH, KEGG or MetaCyc, so a group may be only a fragment of its pathway.

1. ATP:CMP phosphotransferase, EC 2.7.4.14, 2.7.4.25
   ATP + CMP + H+ ⇌ ADP + CDP  (cytosol)
   Genes: 267818_._5_._peg_._1622

2. 2'-Deoxycytidine diphosphate:oxidized-thioredoxin 2'-oxidoreductase, EC 1.17.4.1
   CDP + trdrd → H2O + dCDP + trdox  (cytosol)
   Genes: (267818_._5_._peg_._1830 or 267818_._5_._peg_._1919) and (267818_._5_._peg_._1831 or 267818_._5_._peg_._1918) and 267818_._5_._peg_._1829

3. ATP:dCMP phosphotransferase, EC 2.7.4.14, 2.7.4.25
   ATP + H+ + dCMP ⇌ ADP + dCDP  (cytosol)
   Genes: 267818_._5_._peg_._1622

4. NADPH:oxidized-thioredoxin oxidoreductase, EC 1.6.4.5, 1.8.1.9
   NADPH + H+ + trdox ⇌ NADP + trdrd  (cytosol)
   Genes: 267818_._5_._peg_._1320 or 267818_._5_._peg_._2075

5. 2'-Deoxyuridine 5'-triphosphate:oxydized-thioredoxin 2'-oxidoreductase, EC 1.17.4.2
   CTP + trdrd → H2O + dCTP + trdox  (cytosol)
   Genes: 267818_._5_._peg_._1975

6. 2'-Deoxyuridine 5'-triphosphate:oxydized-thioredoxin 2'-oxidoreductase, EC 1.17.4.2
   UTP + trdrd → H2O + dUTP + trdox  (cytosol)
   Genes: 267818_._5_._peg_._1975

7. dUTP nucleotidohydrolase, EC 3.6.1.19, 3.6.1.23
   H2O + dUTP → PPi + 2 H+ + dUMP  (cytosol)
   Genes: 267818_._5_._peg_._1427

8. ATP:deoxyuridine 5'-phosphotransferase, EC 2.7.1.21
   ATP + Deoxyuridine ⇌ ADP + H+ + dUMP  (cytosol)
   Genes: 267818_._5_._peg_._237

9. ATP:dUMP phosphotransferase, EC 2.7.4.4, 2.7.4.9
   ATP + H+ + dUMP ⇌ ADP + dUDP  (cytosol)
   Genes: 267818_._5_._peg_._904

10. 2'-Deoxyuridine 5'-monophosphate phosphohydrolase, EC 3.1.3.5
   H2O + dUMP → Phosphate + Deoxyuridine  (cytosol)
   Genes: 267818_._5_._peg_._1999

11. deoxyuridine:orthophosphate 2-deoxy-D-ribosyltransferase, EC 2.4.2.1, 2.4.2.23, 2.4.2.3
   Phosphate + Deoxyuridine ⇌ Uracil + deoxyribose-1-phosphate  (cytosol)
   Genes: 267818_._5_._peg_._1826 or 267818_._5_._peg_._1824

12. uracil hydro-lyase (adding D-ribose 5-phosphate;pseudouridine-5'-phosphate-forming), EC 3.2.-.-, 4.2.1.70
   Uracil + ribose-5-phosphate → H2O + Pseudouridine 5'-phosphate  (cytosol)
   Genes: 267818_._5_._peg_._1055 and 267818_._5_._peg_._1619 and 267818_._5_._peg_._277

13. UMP:diphosphate phospho-alpha-D-ribosyltransferase, EC 2.4.2.9
   Uracil + PRPP → PPi + H+ + UMP  (cytosol)
   Genes: (267818_._5_._peg_._2182 or 267818_._5_._peg_._841) and 267818_._5_._peg_._241

14. Uridine 5'-monophosphate phosphohydrolase, EC 3.1.3.5
   H2O + UMP → Phosphate + Uridine  (cytosol)
   Genes: 267818_._5_._peg_._1999

15. Uridine:phosphate alpha-D-ribosyltransferase, EC 2.4.2.2, 2.4.2.3
   Phosphate + Uridine ⇌ Uracil + Ribose 1-phosphate  (cytosol)
   Genes: 267818_._5_._peg_._1824 or (267818_._5_._peg_._869 or 267818_._5_._peg_._870)

16. Cytidine:orthophosphate alpha-D-ribosyltransferase, EC 2.4.2.2
   Phosphate + Cytidine ⇌ Cytosine + Ribose 1-phosphate  (cytosol)
   Genes: 267818_._5_._peg_._1824

17. GTP:uridine 5'-phosphotransferase, EC 2.7.1.48
   GTP + Uridine ⇌ GDP + H+ + UMP  (cytosol)
   Genes: 267818_._5_._peg_._2167

18. ATP:UMP phosphotransferase, EC 2.7.4.14, 2.7.4.22, 2.7.4.4
   ATP + H+ + UMP ⇌ ADP + UDP  (cytosol)
   Genes: 267818_._5_._peg_._1458 or 267818_._5_._peg_._904

19. ATP:uridine 5'-phosphotransferase, EC 2.7.1.48
   ATP + Uridine ⇌ ADP + H+ + UMP  (cytosol)
   Genes: 267818_._5_._peg_._2167

20. ITP:uridine 5'-phosphotransferase, EC 2.7.1.48
   ITP + Uridine ⇌ H+ + IDP + UMP  (cytosol)
   Genes: 267818_._5_._peg_._2167

21. ITP:cytidine 5'-phosphotransferase, EC 2.7.1.48
   ITP + Cytidine ⇌ CMP + H+ + IDP  (cytosol)
   Genes: 267818_._5_._peg_._1622

22. 5,10-Methylenetetrahydrofolate:dUMP C-methyltransferase, EC 2.1.1.45
   5-10-Methylenetetrahydrofolate + dUMP → dTMP + Dihydrofolate  (cytosol)
   Genes: 267818_._5_._peg_._1556

23. Thymidylate 5'-phosphohydrolase, EC 3.1.3.35, 3.1.3.5
   H2O + dTMP → Phosphate + Thymidine  (cytosol)
   Genes: 267818_._5_._peg_._1999

24. ATP:thymidine 5'-phosphotransferase, EC 2.7.1.21
   ATP + Thymidine ⇌ ADP + H+ + dTMP  (cytosol)
   Genes: 267818_._5_._peg_._237

25. ATP:dTMP phosphotransferase, EC 2.7.4.12, 2.7.4.13, 2.7.4.9
   ATP + H+ + dTMP ⇌ ADP + dTDP  (cytosol)
   Genes: 267818_._5_._peg_._1392

26. 2'-Deoxyuridine 5'-diphosphate:oxidized-thioredoxin 2'-oxidoreductase, EC 1.17.4.1
   UDP + trdrd → H2O + dUDP + trdox  (cytosol)
   Genes: (267818_._5_._peg_._1830 or 267818_._5_._peg_._1919) and (267818_._5_._peg_._1831 or 267818_._5_._peg_._1918) and 267818_._5_._peg_._1829

27. 2'-Deoxycytidine 5'-monophosphate phosphohydrolase, EC 3.1.3.-, 3.1.3.5
   H2O + dCMP → Phosphate + Deoxycytidine  (cytosol)
   Genes: 267818_._5_._peg_._1999

28. Deoxycytidine aminohydrolase, EC 3.5.4.14, 3.5.4.5
   H2O + H+ + Deoxycytidine → NH3 + Deoxyuridine  (cytosol)
   Genes: 267818_._5_._peg_._897

29. dCMP aminohydrolase, EC 3.5.4.12
   H2O + H+ + dCMP → NH3 + dUMP  (cytosol)
   Genes: 267818_._5_._peg_._291

30. Orotidine-5'-phosphate:diphosphate phospho-alpha-D-ribosyl-transferase, EC 2.4.2.10
   PRPP + Orotate → PPi + H+ + Orotidylic acid  (cytosol)
   Genes: 267818_._5_._peg_._838 or 267818_._5_._peg_._795

31. orotidine-5'-phosphate carboxy-lyase (UMP-forming), EC 4.1.1.23
   H+ + Orotidylic acid → CO2 + UMP  (cytosol)
   Genes: 267818_._5_._peg_._839

32. (S)-Dihydroorotate amidohydrolase, EC 3.5.2.3
   H2O + S-Dihydroorotate ⇌ H+ + N-Carbamoyl-L-aspartate  (cytosol)
   Genes: 267818_._5_._peg_._843

33. 2',3'-Cyclic CMP 3'-nucleotidohydrolase, EC 3.1.4.16
   H2O + 2',3'-Cyclic CMP → H+ + 3'-CMP  (cytosol)
   Genes: 267818_._5_._peg_._1609

34. Cytidine-5'-monophosphate phosphohydrolase, EC 3.1.3.5, 3.1.3.91
   H2O + CMP → Phosphate + Cytidine  (cytosol)
   Genes: 267818_._5_._peg_._1999

35. GTP:cytidine 5'-phosphotransferase, EC 2.7.1.-, 2.7.1.48
   GTP + Cytidine ⇌ GDP + CMP + H+  (cytosol)
   Genes: 267818_._5_._peg_._2167

36. ATP:cytidine 5'-phosphotransferase, EC 2.7.1.-, 2.7.1.213, 2.7.1.48
   ATP + Cytidine ⇌ ADP + CMP + H+  (cytosol)
   Genes: 267818_._5_._peg_._2167

37. UTP:cytidine 5'-phosphotransferase, EC 2.7.1.48
   UTP + Cytidine ⇌ UDP + CMP + H+  (cytosol)
   Genes: 267818_._5_._peg_._2167

38. Cytidine aminohydrolase, EC 3.5.4.5
   H2O + H+ + Cytidine → NH3 + Uridine  (cytosol)
   Genes: 267818_._5_._peg_._897

39. 2',3'-Cyclic UMP 3'-nucleotidohydrolase, EC 3.1.4.16
   H2O + 2',3'-Cyclic UMP → H+ + 3'-UMP  (cytosol)
   Genes: 267818_._5_._peg_._1609

40. UTP:L-glutamine amido-ligase (ADP-forming), EC 6.3.4.2
   H2O + ATP + L-Glutamine + UTP → ADP + Phosphate + L-Glutamate + CTP + 2 H+  (cytosol)
   Genes: 267818_._5_._peg_._1837

41. UTP:ammonia ligase(ADP-forming), EC 6.3.4.2
   ATP + NH3 + UTP ⇌ ADP + Phosphate + CTP + 2 H+  (cytosol)
   Genes: 267818_._5_._peg_._1837

42. hydrogen-carbonate:L-glutamine amido-ligase (ADP-forming, carbamate-phosphorylating), EC 6.3.5.5
   H2O + 2 ATP + L-Glutamine + H2CO3 → 2 ADP + Phosphate + L-Glutamate + 2 H+ + Carbamoylphosphate  (cytosol)
   Genes: (267818_._5_._peg_._1056 or 267818_._5_._peg_._844) and (267818_._5_._peg_._1057 or 267818_._5_._peg_._845)

43. Carbamoyl-phosphate:L-aspartate carbamoyltransferase, EC 2.1.3.2
   L-Aspartate + Carbamoylphosphate → Phosphate + H+ + N-Carbamoyl-L-aspartate  (cytosol)
   Genes: 267818_._5_._peg_._842

Genes: 267818_._5_._peg_._1622, 267818_._5_._peg_._1999, 267818_._5_._peg_._1975, 267818_._5_._peg_._839, 267818_._5_._peg_._291, 267818_._5_._peg_._838, 267818_._5_._peg_._795, 267818_._5_._peg_._843, 267818_._5_._peg_._2167, 267818_._5_._peg_._1609, 267818_._5_._peg_._237, 267818_._5_._peg_._1055, 267818_._5_._peg_._1619, 267818_._5_._peg_._277, 267818_._5_._peg_._2182, 267818_._5_._peg_._841, 267818_._5_._peg_._241, 267818_._5_._peg_._1837, 267818_._5_._peg_._842, 267818_._5_._peg_._1056, 267818_._5_._peg_._844, 267818_._5_._peg_._1057, 267818_._5_._peg_._845, 267818_._5_._peg_._1824, 267818_._5_._peg_._869, 267818_._5_._peg_._870, 267818_._5_._peg_._904, 267818_._5_._peg_._897, 267818_._5_._peg_._1830, 267818_._5_._peg_._1919, 267818_._5_._peg_._1831, 267818_._5_._peg_._1918, 267818_._5_._peg_._1829, 267818_._5_._peg_._1458, 267818_._5_._peg_._1826, 267818_._5_._peg_._1427, 267818_._5_._peg_._1392, 267818_._5_._peg_._1320, 267818_._5_._peg_._2075, 267818_._5_._peg_._1556

Subsystem: Pyrimidine metabolism